One subsystem of model_acaldus_new (ruirnunes/MicrobialCommunity), a genome-scale metabolic model of an organism or community that the file does not name: 13 reactions and 14 genes.

- 2-Oxoglutarate + L-Valine <-> L-Glutamate + 3-Methyl-2-oxobutanoic acid in the inside. L-Valine + 2-Oxoglutarate <=> 3-Methyl-2-oxobutanoic acid + L-Glutamate (EC 2.6.1.42, 2.6.1.6), encoded by AEK58620. KEGG R01214.
- (R)-2,3-Dihydroxy-3-methylbutanoate <-> H2O + 3-Methyl-2-oxobutanoic acid in the inside. (R)-2,3-Dihydroxy-3-methylbutanoate <=> 3-Methyl-2-oxobutanoic acid + H2O (EC 4.2.1.9), encoded by AEK57465 or AEK57693. KEGG R04441.
- H2O + 3-Methyl-2-oxobutanoic acid + 5,10-Methylenetetrahydrofolate <-> 2-Dehydropantoate + Tetrahydrofolate in the inside. 5,10-Methylenetetrahydrofolate + 3-Methyl-2-oxobutanoic acid + H2O <=> Tetrahydrofolate + 2-Dehydropantoate (EC 2.1.2.11), encoded by AEK58158. KEGG R01226.
- ATP + N-((R)-Pantothenoyl)-L-cysteine <-> (R)-4'-Phosphopantothenoyl-L-cysteine + ADP in the inside. ATP + N-((R)-Pantothenoyl)-L-cysteine <=> ADP + (R)-4'-Phosphopantothenoyl-L-cysteine (EC 2.7.1.33), encoded by AEK57067. KEGG R04391.
- L-Aspartate <-> beta-Alanine + CO2 in the inside. L-Aspartate <=> beta-Alanine + CO2 (EC 4.1.1.15, 4.1.1.11), encoded by AEK59365 or AEK58322. KEGG R00489.
- ATP + (R)-Pantoate + beta-Alanine <-> Diphosphate + AMP + Pantothenate in the inside. ATP + (R)-Pantoate + beta-Alanine <=> AMP + Diphosphate + Pantothenate (EC 6.3.2.1), encoded by AEK58157. KEGG R02473.
- Pantothenate + ATP <-> ADP + D-4'-Phosphopantothenate in the inside. ATP + Pantothenate <=> ADP + D-4'-Phosphopantothenate (EC 2.7.1.33), encoded by AEK57067. KEGG R03018.
- NADP+ + (R)-2,3-Dihydroxy-3-methylbutanoate <-> H+ + NADPH + (S)-2-Acetolactate in the inside. (R)-2,3-Dihydroxy-3-methylbutanoate + NADP+ <=> (S)-2-Acetolactate + NADPH + H+ (EC 1.1.1.86, 1.1.1.383), encoded by AEK58412. KEGG R04439.
- (S)-2-Acetolactate + CO2 <-> 2 Pyruvate in the inside. (S)-2-Acetolactate + CO2 <=> 2 Pyruvate (EC 2.2.1.6), encoded by AEK58413 or AEK58414. KEGG R00226.
- ATP + Pantetheine <-> Pantetheine 4'-phosphate + ADP in the inside. ATP + Pantetheine <=> ADP + Pantetheine 4'-phosphate (EC 2.7.1.34, 2.7.1.33), encoded by AEK57067. KEGG R02971.
- Pantetheine 4'-phosphate + ATP <-> Diphosphate + Dephospho-CoA in the inside. ATP + Pantetheine 4'-phosphate <=> Diphosphate + Dephospho-CoA (EC 2.7.7.3), encoded by AEK57121. KEGG R03035.
- ATP + Dephospho-CoA <-> ADP + CoA in the inside. ATP + Dephospho-CoA <=> ADP + CoA (EC 2.7.1.24), encoded by AEK59509. KEGG R00130.
- H2O + Dephospho-CoA <-> Pantetheine 4'-phosphate + AMP in the inside. Dephospho-CoA + H2O <=> Pantetheine 4'-phosphate + AMP (EC 3.6.1.9), encoded by AEK59465. KEGG R03036.

Subsystem: Pantothenate and CoA biosynthesis